Organism: Homo sapiens

## Associated metabolites
TG(20:5(5Z,8Z,11Z,14Z,17Z)/22:1(13Z)/22:5(7Z,10Z,13Z,16Z,19Z)) (PMID 12235169); TG(20:5(5Z,8Z,11Z,14Z,17Z)/22:1(13Z)/22:6(4Z,7Z,10Z,13Z,16Z,19Z)) (PMID 12235169); TG(20:5(5Z,8Z,11Z,14Z,17Z)/22:1(13Z)/O-18:0) (PMID 12235169); TG(20:5(5Z,8Z,11Z,14Z,17Z)/24:1(15Z)/20:5(5Z,8Z,11Z,14Z,17Z)) (PMID 12235169); TG(20:5(5Z,8Z,11Z,14Z,17Z)/24:1(15Z)/22:5(7Z,10Z,13Z,16Z,19Z)) (PMID 12235169); TG(20:5(5Z,8Z,11Z,14Z,17Z)/24:1(15Z)/22:6(4Z,7Z,10Z,13Z,16Z,19Z)) (PMID 12235169); TG(20:5(5Z,8Z,11Z,14Z,17Z)/24:1(15Z)/O-18:0) (PMID 12235169); TG(20:5(5Z,8Z,11Z,14Z,17Z)/18:2(9Z,12Z)/O-18:0) (PMID 12235169); TG(20:5(5Z,8Z,11Z,14Z,17Z)/18:3(6Z,9Z,12Z)/20:5(5Z,8Z,11Z,14Z,17Z)) (PMID 12235169); TG(20:5(5Z,8Z,11Z,14Z,17Z)/18:3(6Z,9Z,12Z)/22:5(7Z,10Z,13Z,16Z,19Z)) (PMID 12235169); TG(20:5(5Z,8Z,11Z,14Z,17Z)/18:3(6Z,9Z,12Z)/22:6(4Z,7Z,10Z,13Z,16Z,19Z)) (PMID 12235169); TG(20:5(5Z,8Z,11Z,14Z,17Z)/18:3(6Z,9Z,12Z)/O-18:0) (PMID 12235169); TG(20:5(5Z,8Z,11Z,14Z,17Z)/20:2n6/20:5(5Z,8Z,11Z,14Z,17Z)) (PMID 12235169); TG(20:5(5Z,8Z,11Z,14Z,17Z)/20:2n6/22:5(7Z,10Z,13Z,16Z,19Z)) (PMID 12235169); TG(20:5(5Z,8Z,11Z,14Z,17Z)/20:2n6/22:6(4Z,7Z,10Z,13Z,16Z,19Z)) (PMID 12235169); TG(20:5(5Z,8Z,11Z,14Z,17Z)/20:2n6/O-18:0) (PMID 12235169); TG(20:5(5Z,8Z,11Z,14Z,17Z)/20:3n6/20:5(5Z,8Z,11Z,14Z,17Z)) (PMID 12235169); TG(20:5(5Z,8Z,11Z,14Z,17Z)/20:3n6/22:5(7Z,10Z,13Z,16Z,19Z)) (PMID 12235169); TG(20:5(5Z,8Z,11Z,14Z,17Z)/20:3n6/22:6(4Z,7Z,10Z,13Z,16Z,19Z)) (PMID 12235169); TG(20:5(5Z,8Z,11Z,14Z,17Z)/20:3n6/O-18:0) (PMID 12235169); TG(20:5(5Z,8Z,11Z,14Z,17Z)/20:4(5Z,8Z,11Z,14Z)/20:5(5Z,8Z,11Z,14Z,17Z)) (PMID 12235169); TG(20:5(5Z,8Z,11Z,14Z,17Z)/20:4(5Z,8Z,11Z,14Z)/22:5(7Z,10Z,13Z,16Z,19Z)) (PMID 12235169); TG(20:5(5Z,8Z,11Z,14Z,17Z)/20:4(5Z,8Z,11Z,14Z)/22:6(4Z,7Z,10Z,13Z,16Z,19Z)) (PMID 12235169); TG(20:5(5Z,8Z,11Z,14Z,17Z)/20:4(5Z,8Z,11Z,14Z)/O-18:0) (PMID 12235169); TG(20:5(5Z,8Z,11Z,14Z,17Z)/22:2(13Z,16Z)/20:5(5Z,8Z,11Z,14Z,17Z)) (PMID 12235169); TG(20:5(5Z,8Z,11Z,14Z,17Z)/22:2(13Z,16Z)/22:5(7Z,10Z,13Z,16Z,19Z)) (PMID 12235169); TG(20:5(5Z,8Z,11Z,14Z,17Z)/22:2(13Z,16Z)/22:6(4Z,7Z,10Z,13Z,16Z,19Z)) (PMID 12235169); TG(20:5(5Z,8Z,11Z,14Z,17Z)/22:2(13Z,16Z)/O-18:0) (PMID 12235169); TG(20:5(5Z,8Z,11Z,14Z,17Z)/22:4(7Z,10Z,13Z,16Z)/20:5(5Z,8Z,11Z,14Z,17Z)) (PMID 12235169); TG(20:5(5Z,8Z,11Z,14Z,17Z)/22:4(7Z,10Z,13Z,16Z)/22:5(7Z,10Z,13Z,16Z,19Z)) (PMID 12235169); TG(20:5(5Z,8Z,11Z,14Z,17Z)/22:4(7Z,10Z,13Z,16Z)/22:6(4Z,7Z,10Z,13Z,16Z,19Z)) (PMID 12235169); TG(20:5(5Z,8Z,11Z,14Z,17Z)/22:4(7Z,10Z,13Z,16Z)/O-18:0) (PMID 12235169); TG(20:5(5Z,8Z,11Z,14Z,17Z)/22:5(4Z,7Z,10Z,13Z,16Z)/20:5(5Z,8Z,11Z,14Z,17Z)) (PMID 12235169); TG(20:5(5Z,8Z,11Z,14Z,17Z)/22:5(4Z,7Z,10Z,13Z,16Z)/22:5(7Z,10Z,13Z,16Z,19Z)) (PMID 12235169); TG(20:5(5Z,8Z,11Z,14Z,17Z)/22:5(4Z,7Z,10Z,13Z,16Z)/22:6(4Z,7Z,10Z,13Z,16Z,19Z)) (PMID 12235169); TG(20:5(5Z,8Z,11Z,14Z,17Z)/22:5(4Z,7Z,10Z,13Z,16Z)/O-18:0) (PMID 12235169); TG(20:5(5Z,8Z,11Z,14Z,17Z)/18:3(9Z,12Z,15Z)/O-18:0) (PMID 12235169); TG(20:5(5Z,8Z,11Z,14Z,17Z)/18:4(6Z,9Z,12Z,15Z)/20:5(5Z,8Z,11Z,14Z,17Z)) (PMID 12235169); TG(20:5(5Z,8Z,11Z,14Z,17Z)/18:4(6Z,9Z,12Z,15Z)/22:5(7Z,10Z,13Z,16Z,19Z)) (PMID 12235169); TG(20:5(5Z,8Z,11Z,14Z,17Z)/18:4(6Z,9Z,12Z,15Z)/22:6(4Z,7Z,10Z,13Z,16Z,19Z)) (PMID 12235169); TG(20:5(5Z,8Z,11Z,14Z,17Z)/18:4(6Z,9Z,12Z,15Z)/O-18:0) (PMID 12235169); TG(20:5(5Z,8Z,11Z,14Z,17Z)/20:4(8Z,11Z,14Z,17Z)/20:5(5Z,8Z,11Z,14Z,17Z)) (PMID 12235169); TG(20:5(5Z,8Z,11Z,14Z,17Z)/20:4(8Z,11Z,14Z,17Z)/22:5(7Z,10Z,13Z,16Z,19Z)) (PMID 12235169); TG(20:5(5Z,8Z,11Z,14Z,17Z)/20:4(8Z,11Z,14Z,17Z)/22:6(4Z,7Z,10Z,13Z,16Z,19Z)) (PMID 12235169); TG(20:5(5Z,8Z,11Z,14Z,17Z)/20:4(8Z,11Z,14Z,17Z)/O-18:0) (PMID 12235169); TG(20:5(5Z,8Z,11Z,14Z,17Z)/20:5(5Z,8Z,11Z,14Z,17Z)/20:5(5Z,8Z,11Z,14Z,17Z)) (PMID 12235169); TG(20:5(5Z,8Z,11Z,14Z,17Z)/20:5(5Z,8Z,11Z,14Z,17Z)/22:5(7Z,10Z,13Z,16Z,19Z)) (PMID 12235169); TG(20:5(5Z,8Z,11Z,14Z,17Z)/20:5(5Z,8Z,11Z,14Z,17Z)/22:6(4Z,7Z,10Z,13Z,16Z,19Z)) (PMID 12235169); TG(20:5(5Z,8Z,11Z,14Z,17Z)/20:5(5Z,8Z,11Z,14Z,17Z)/O-18:0) (PMID 12235169); TG(20:5(5Z,8Z,11Z,14Z,17Z)/22:5(7Z,10Z,13Z,16Z,19Z)/20:5(5Z,8Z,11Z,14Z,17Z)) (PMID 12235169); TG(20:5(5Z,8Z,11Z,14Z,17Z)/22:5(7Z,10Z,13Z,16Z,19Z)/22:5(7Z,10Z,13Z,16Z,19Z)) (PMID 12235169); TG(20:5(5Z,8Z,11Z,14Z,17Z)/22:5(7Z,10Z,13Z,16Z,19Z)/22:6(4Z,7Z,10Z,13Z,16Z,19Z)) (PMID 12235169); TG(20:5(5Z,8Z,11Z,14Z,17Z)/22:5(7Z,10Z,13Z,16Z,19Z)/O-18:0) (PMID 12235169); TG(20:5(5Z,8Z,11Z,14Z,17Z)/22:6(4Z,7Z,10Z,13Z,16Z,19Z)/20:5(5Z,8Z,11Z,14Z,17Z)) (PMID 12235169); TG(20:5(5Z,8Z,11Z,14Z,17Z)/22:6(4Z,7Z,10Z,13Z,16Z,19Z)/22:5(7Z,10Z,13Z,16Z,19Z)) (PMID 12235169); TG(20:5(5Z,8Z,11Z,14Z,17Z)/22:6(4Z,7Z,10Z,13Z,16Z,19Z)/22:6(4Z,7Z,10Z,13Z,16Z,19Z)) (PMID 12235169); TG(20:5(5Z,8Z,11Z,14Z,17Z)/22:6(4Z,7Z,10Z,13Z,16Z,19Z)/O-18:0) (PMID 12235169); TG(20:5(5Z,8Z,11Z,14Z,17Z)/O-18:0/20:5(5Z,8Z,11Z,14Z,17Z)) (PMID 12235169); TG(20:5(5Z,8Z,11Z,14Z,17Z)/O-18:0/22:5(7Z,10Z,13Z,16Z,19Z)) (PMID 12235169); TG(20:5(5Z,8Z,11Z,14Z,17Z)/O-18:0/22:6(4Z,7Z,10Z,13Z,16Z,19Z)) (PMID 12235169); TG(22:5(7Z,10Z,13Z,16Z,19Z)/14:0/22:5(7Z,10Z,13Z,16Z,19Z)) (PMID 12235169); TG(22:5(7Z,10Z,13Z,16Z,19Z)/14:0/22:6(4Z,7Z,10Z,13Z,16Z,19Z)) (PMID 12235169); TG(22:5(7Z,10Z,13Z,16Z,19Z)/14:0/O-18:0) (PMID 12235169); TG(22:5(7Z,10Z,13Z,16Z,19Z)/15:0/22:5(7Z,10Z,13Z,16Z,19Z)) (PMID 12235169); TG(22:5(7Z,10Z,13Z,16Z,19Z)/15:0/22:6(4Z,7Z,10Z,13Z,16Z,19Z)) (PMID 12235169); TG(22:5(7Z,10Z,13Z,16Z,19Z)/15:0/O-18:0) (PMID 12235169); TG(22:5(7Z,10Z,13Z,16Z,19Z)/16:0/O-18:0) (PMID 12235169); TG(22:5(7Z,10Z,13Z,16Z,19Z)/18:0/22:5(7Z,10Z,13Z,16Z,19Z)) (PMID 12235169); TG(22:5(7Z,10Z,13Z,16Z,19Z)/18:0/22:6(4Z,7Z,10Z,13Z,16Z,19Z)) (PMID 12235169); TG(22:5(7Z,10Z,13Z,16Z,19Z)/18:0/O-18:0) (PMID 12235169); TG(22:5(7Z,10Z,13Z,16Z,19Z)/20:0/22:5(7Z,10Z,13Z,16Z,19Z)) (PMID 12235169); TG(22:5(7Z,10Z,13Z,16Z,19Z)/20:0/22:6(4Z,7Z,10Z,13Z,16Z,19Z)) (PMID 12235169); TG(22:5(7Z,10Z,13Z,16Z,19Z)/20:0/O-18:0) (PMID 12235169); TG(22:5(7Z,10Z,13Z,16Z,19Z)/22:0/22:5(7Z,10Z,13Z,16Z,19Z)) (PMID 12235169); TG(22:5(7Z,10Z,13Z,16Z,19Z)/22:0/22:6(4Z,7Z,10Z,13Z,16Z,19Z)) (PMID 12235169); TG(22:5(7Z,10Z,13Z,16Z,19Z)/22:0/O-18:0) (PMID 12235169); TG(22:5(7Z,10Z,13Z,16Z,19Z)/24:0/22:5(7Z,10Z,13Z,16Z,19Z)) (PMID 12235169); TG(22:5(7Z,10Z,13Z,16Z,19Z)/24:0/22:6(4Z,7Z,10Z,13Z,16Z,19Z)) (PMID 12235169); TG(22:5(7Z,10Z,13Z,16Z,19Z)/24:0/O-18:0) (PMID 12235169); TG(22:5(7Z,10Z,13Z,16Z,19Z)/14:1(9Z)/22:5(7Z,10Z,13Z,16Z,19Z)) (PMID 12235169); TG(22:5(7Z,10Z,13Z,16Z,19Z)/14:1(9Z)/22:6(4Z,7Z,10Z,13Z,16Z,19Z)) (PMID 12235169); TG(22:5(7Z,10Z,13Z,16Z,19Z)/14:1(9Z)/O-18:0) (PMID 12235169); TG(22:5(7Z,10Z,13Z,16Z,19Z)/16:1(9Z)/22:5(7Z,10Z,13Z,16Z,19Z)) (PMID 12235169); TG(22:5(7Z,10Z,13Z,16Z,19Z)/16:1(9Z)/22:6(4Z,7Z,10Z,13Z,16Z,19Z)) (PMID 12235169); TG(22:5(7Z,10Z,13Z,16Z,19Z)/16:1(9Z)/O-18:0) (PMID 12235169); TG(22:5(7Z,10Z,13Z,16Z,19Z)/18:1(11Z)/22:5(7Z,10Z,13Z,16Z,19Z)) (PMID 12235169); TG(22:5(7Z,10Z,13Z,16Z,19Z)/18:1(11Z)/22:6(4Z,7Z,10Z,13Z,16Z,19Z)) (PMID 12235169); TG(22:5(7Z,10Z,13Z,16Z,19Z)/18:1(11Z)/O-18:0) (PMID 12235169); TG(22:5(7Z,10Z,13Z,16Z,19Z)/18:1(9Z)/O-18:0) (PMID 12235169); TG(22:5(7Z,10Z,13Z,16Z,19Z)/20:1(11Z)/22:5(7Z,10Z,13Z,16Z,19Z)) (PMID 12235169); TG(22:5(7Z,10Z,13Z,16Z,19Z)/20:1(11Z)/22:6(4Z,7Z,10Z,13Z,16Z,19Z)) (PMID 12235169); TG(22:5(7Z,10Z,13Z,16Z,19Z)/20:1(11Z)/O-18:0) (PMID 12235169); TG(22:5(7Z,10Z,13Z,16Z,19Z)/20:3(5Z,8Z,11Z)/22:5(7Z,10Z,13Z,16Z,19Z)) (PMID 12235169); TG(22:5(7Z,10Z,13Z,16Z,19Z)/20:3(5Z,8Z,11Z)/22:6(4Z,7Z,10Z,13Z,16Z,19Z)) (PMID 12235169); TG(22:5(7Z,10Z,13Z,16Z,19Z)/20:3(5Z,8Z,11Z)/O-18:0) (PMID 12235169); TG(22:5(7Z,10Z,13Z,16Z,19Z)/22:1(13Z)/22:5(7Z,10Z,13Z,16Z,19Z)) (PMID 12235169); TG(22:5(7Z,10Z,13Z,16Z,19Z)/22:1(13Z)/22:6(4Z,7Z,10Z,13Z,16Z,19Z)) (PMID 12235169); TG(22:5(7Z,10Z,13Z,16Z,19Z)/22:1(13Z)/O-18:0) (PMID 12235169); TG(22:5(7Z,10Z,13Z,16Z,19Z)/24:1(15Z)/22:5(7Z,10Z,13Z,16Z,19Z)) (PMID 12235169); TG(22:5(7Z,10Z,13Z,16Z,19Z)/24:1(15Z)/22:6(4Z,7Z,10Z,13Z,16Z,19Z)) (PMID 12235169); TG(22:5(7Z,10Z,13Z,16Z,19Z)/24:1(15Z)/O-18:0) (PMID 12235169); TG(22:5(7Z,10Z,13Z,16Z,19Z)/18:2(9Z,12Z)/O-18:0) (PMID 12235169); TG(22:5(7Z,10Z,13Z,16Z,19Z)/18:3(6Z,9Z,12Z)/22:5(7Z,10Z,13Z,16Z,19Z)) (PMID 12235169); TG(22:5(7Z,10Z,13Z,16Z,19Z)/18:3(6Z,9Z,12Z)/22:6(4Z,7Z,10Z,13Z,16Z,19Z)) (PMID 12235169); TG(22:5(7Z,10Z,13Z,16Z,19Z)/18:3(6Z,9Z,12Z)/O-18:0) (PMID 12235169); TG(22:5(7Z,10Z,13Z,16Z,19Z)/20:2n6/22:5(7Z,10Z,13Z,16Z,19Z)) (PMID 12235169); TG(22:5(7Z,10Z,13Z,16Z,19Z)/20:2n6/22:6(4Z,7Z,10Z,13Z,16Z,19Z)) (PMID 12235169); TG(22:5(7Z,10Z,13Z,16Z,19Z)/20:2n6/O-18:0) (PMID 12235169); TG(22:5(7Z,10Z,13Z,16Z,19Z)/20:3n6/22:5(7Z,10Z,13Z,16Z,19Z)) (PMID 12235169); TG(22:5(7Z,10Z,13Z,16Z,19Z)/20:3n6/22:6(4Z,7Z,10Z,13Z,16Z,19Z)) (PMID 12235169); TG(22:5(7Z,10Z,13Z,16Z,19Z)/20:3n6/O-18:0) (PMID 12235169); TG(22:5(7Z,10Z,13Z,16Z,19Z)/20:4(5Z,8Z,11Z,14Z)/O-18:0) (PMID 12235169); TG(22:5(7Z,10Z,13Z,16Z,19Z)/22:2(13Z,16Z)/22:5(7Z,10Z,13Z,16Z,19Z)) (PMID 12235169); TG(22:5(7Z,10Z,13Z,16Z,19Z)/22:2(13Z,16Z)/22:6(4Z,7Z,10Z,13Z,16Z,19Z)) (PMID 12235169); TG(22:5(7Z,10Z,13Z,16Z,19Z)/22:2(13Z,16Z)/O-18:0) (PMID 12235169); TG(22:5(7Z,10Z,13Z,16Z,19Z)/22:4(7Z,10Z,13Z,16Z)/22:5(7Z,10Z,13Z,16Z,19Z)) (PMID 12235169); TG(22:5(7Z,10Z,13Z,16Z,19Z)/22:4(7Z,10Z,13Z,16Z)/22:6(4Z,7Z,10Z,13Z,16Z,19Z)) (PMID 12235169); TG(22:5(7Z,10Z,13Z,16Z,19Z)/22:4(7Z,10Z,13Z,16Z)/O-18:0) (PMID 12235169); TG(22:5(7Z,10Z,13Z,16Z,19Z)/22:5(4Z,7Z,10Z,13Z,16Z)/22:5(7Z,10Z,13Z,16Z,19Z)) (PMID 12235169); TG(22:5(7Z,10Z,13Z,16Z,19Z)/22:5(4Z,7Z,10Z,13Z,16Z)/22:6(4Z,7Z,10Z,13Z,16Z,19Z)) (PMID 12235169); TG(22:5(7Z,10Z,13Z,16Z,19Z)/22:5(4Z,7Z,10Z,13Z,16Z)/O-18:0) (PMID 12235169); TG(22:5(7Z,10Z,13Z,16Z,19Z)/18:3(9Z,12Z,15Z)/O-18:0) (PMID 12235169); TG(22:5(7Z,10Z,13Z,16Z,19Z)/18:4(6Z,9Z,12Z,15Z)/22:5(7Z,10Z,13Z,16Z,19Z)) (PMID 12235169); TG(22:5(7Z,10Z,13Z,16Z,19Z)/18:4(6Z,9Z,12Z,15Z)/22:6(4Z,7Z,10Z,13Z,16Z,19Z)) (PMID 12235169); TG(22:5(7Z,10Z,13Z,16Z,19Z)/18:4(6Z,9Z,12Z,15Z)/O-18:0) (PMID 12235169); TG(22:5(7Z,10Z,13Z,16Z,19Z)/20:4(8Z,11Z,14Z,17Z)/22:5(7Z,10Z,13Z,16Z,19Z)) (PMID 12235169); TG(22:5(7Z,10Z,13Z,16Z,19Z)/20:4(8Z,11Z,14Z,17Z)/22:6(4Z,7Z,10Z,13Z,16Z,19Z)) (PMID 12235169); TG(22:5(7Z,10Z,13Z,16Z,19Z)/20:4(8Z,11Z,14Z,17Z)/O-18:0) (PMID 12235169); TG(22:5(7Z,10Z,13Z,16Z,19Z)/20:5(5Z,8Z,11Z,14Z,17Z)/O-18:0) (PMID 12235169); TG(22:5(7Z,10Z,13Z,16Z,19Z)/22:5(7Z,10Z,13Z,16Z,19Z)/22:5(7Z,10Z,13Z,16Z,19Z)) (PMID 12235169); TG(22:5(7Z,10Z,13Z,16Z,19Z)/22:5(7Z,10Z,13Z,16Z,19Z)/O-18:0) (PMID 12235169); TG(22:5(7Z,10Z,13Z,16Z,19Z)/22:6(4Z,7Z,10Z,13Z,16Z,19Z)/22:5(7Z,10Z,13Z,16Z,19Z)) (PMID 12235169); TG(22:5(7Z,10Z,13Z,16Z,19Z)/22:6(4Z,7Z,10Z,13Z,16Z,19Z)/22:6(4Z,7Z,10Z,13Z,16Z,19Z)) (PMID 12235169); TG(22:5(7Z,10Z,13Z,16Z,19Z)/22:6(4Z,7Z,10Z,13Z,16Z,19Z)/O-18:0) (PMID 12235169); TG(22:5(7Z,10Z,13Z,16Z,19Z)/O-18:0/22:5(7Z,10Z,13Z,16Z,19Z)) (PMID 12235169); TG(22:5(7Z,10Z,13Z,16Z,19Z)/O-18:0/22:6(4Z,7Z,10Z,13Z,16Z,19Z)) (PMID 12235169); TG(22:6(4Z,7Z,10Z,13Z,16Z,19Z)/14:0/22:6(4Z,7Z,10Z,13Z,16Z,19Z)) (PMID 12235169); TG(22:6(4Z,7Z,10Z,13Z,16Z,19Z)/14:0/O-18:0) (PMID 12235169); TG(22:6(4Z,7Z,10Z,13Z,16Z,19Z)/15:0/22:6(4Z,7Z,10Z,13Z,16Z,19Z)) (PMID 12235169); TG(22:6(4Z,7Z,10Z,13Z,16Z,19Z)/15:0/O-18:0) (PMID 12235169); TG(22:6(4Z,7Z,10Z,13Z,16Z,19Z)/16:0/22:6(4Z,7Z,10Z,13Z,16Z,19Z)) (PMID 12235169); TG(22:6(4Z,7Z,10Z,13Z,16Z,19Z)/16:0/O-18:0) (PMID 12235169); TG(22:6(4Z,7Z,10Z,13Z,16Z,19Z)/18:0/O-18:0) (PMID 12235169); TG(22:6(4Z,7Z,10Z,13Z,16Z,19Z)/20:0/22:6(4Z,7Z,10Z,13Z,16Z,19Z)) (PMID 12235169); TG(22:6(4Z,7Z,10Z,13Z,16Z,19Z)/20:0/O-18:0) (PMID 12235169); TG(22:6(4Z,7Z,10Z,13Z,16Z,19Z)/22:0/22:6(4Z,7Z,10Z,13Z,16Z,19Z)) (PMID 12235169); TG(22:6(4Z,7Z,10Z,13Z,16Z,19Z)/22:0/O-18:0) (PMID 12235169); TG(22:6(4Z,7Z,10Z,13Z,16Z,19Z)/24:0/22:6(4Z,7Z,10Z,13Z,16Z,19Z)) (PMID 12235169); TG(22:6(4Z,7Z,10Z,13Z,16Z,19Z)/24:0/O-18:0) (PMID 12235169); TG(22:6(4Z,7Z,10Z,13Z,16Z,19Z)/14:1(9Z)/22:6(4Z,7Z,10Z,13Z,16Z,19Z)) (PMID 12235169); TG(22:6(4Z,7Z,10Z,13Z,16Z,19Z)/14:1(9Z)/O-18:0) (PMID 12235169); TG(22:6(4Z,7Z,10Z,13Z,16Z,19Z)/16:1(9Z)/O-18:0) (PMID 12235169); TG(22:6(4Z,7Z,10Z,13Z,16Z,19Z)/18:1(11Z)/22:6(4Z,7Z,10Z,13Z,16Z,19Z)) (PMID 12235169); TG(22:6(4Z,7Z,10Z,13Z,16Z,19Z)/18:1(11Z)/O-18:0) (PMID 12235169); TG(22:6(4Z,7Z,10Z,13Z,16Z,19Z)/18:1(9Z)/22:6(4Z,7Z,10Z,13Z,16Z,19Z)) (PMID 12235169); TG(22:6(4Z,7Z,10Z,13Z,16Z,19Z)/18:1(9Z)/O-18:0) (PMID 12235169); TG(22:6(4Z,7Z,10Z,13Z,16Z,19Z)/20:1(11Z)/22:6(4Z,7Z,10Z,13Z,16Z,19Z)) (PMID 12235169); TG(22:6(4Z,7Z,10Z,13Z,16Z,19Z)/20:1(11Z)/O-18:0) (PMID 12235169); TG(22:6(4Z,7Z,10Z,13Z,16Z,19Z)/20:3(5Z,8Z,11Z)/22:6(4Z,7Z,10Z,13Z,16Z,19Z)) (PMID 12235169); TG(22:6(4Z,7Z,10Z,13Z,16Z,19Z)/20:3(5Z,8Z,11Z)/O-18:0) (PMID 12235169); TG(22:6(4Z,7Z,10Z,13Z,16Z,19Z)/22:1(13Z)/22:6(4Z,7Z,10Z,13Z,16Z,19Z)) (PMID 12235169); TG(22:6(4Z,7Z,10Z,13Z,16Z,19Z)/22:1(13Z)/O-18:0) (PMID 12235169); TG(22:6(4Z,7Z,10Z,13Z,16Z,19Z)/24:1(15Z)/22:6(4Z,7Z,10Z,13Z,16Z,19Z)) (PMID 12235169); TG(22:6(4Z,7Z,10Z,13Z,16Z,19Z)/24:1(15Z)/O-18:0) (PMID 12235169); TG(22:6(4Z,7Z,10Z,13Z,16Z,19Z)/18:2(9Z,12Z)/O-18:0) (PMID 12235169); TG(22:6(4Z,7Z,10Z,13Z,16Z,19Z)/18:3(6Z,9Z,12Z)/22:6(4Z,7Z,10Z,13Z,16Z,19Z)) (PMID 12235169); TG(22:6(4Z,7Z,10Z,13Z,16Z,19Z)/18:3(6Z,9Z,12Z)/O-18:0) (PMID 12235169); TG(22:6(4Z,7Z,10Z,13Z,16Z,19Z)/20:2n6/22:6(4Z,7Z,10Z,13Z,16Z,19Z)) (PMID 12235169); TG(22:6(4Z,7Z,10Z,13Z,16Z,19Z)/20:2n6/O-18:0) (PMID 12235169); TG(22:6(4Z,7Z,10Z,13Z,16Z,19Z)/20:3n6/22:6(4Z,7Z,10Z,13Z,16Z,19Z)) (PMID 12235169); TG(22:6(4Z,7Z,10Z,13Z,16Z,19Z)/20:3n6/O-18:0) (PMID 12235169); TG(22:6(4Z,7Z,10Z,13Z,16Z,19Z)/20:4(5Z,8Z,11Z,14Z)/O-18:0) (PMID 12235169); TG(22:6(4Z,7Z,10Z,13Z,16Z,19Z)/22:2(13Z,16Z)/22:6(4Z,7Z,10Z,13Z,16Z,19Z)) (PMID 12235169); TG(22:6(4Z,7Z,10Z,13Z,16Z,19Z)/22:2(13Z,16Z)/O-18:0) (PMID 12235169); TG(22:6(4Z,7Z,10Z,13Z,16Z,19Z)/22:4(7Z,10Z,13Z,16Z)/22:6(4Z,7Z,10Z,13Z,16Z,19Z)) (PMID 12235169); TG(22:6(4Z,7Z,10Z,13Z,16Z,19Z)/22:4(7Z,10Z,13Z,16Z)/O-18:0) (PMID 12235169); TG(22:6(4Z,7Z,10Z,13Z,16Z,19Z)/22:5(4Z,7Z,10Z,13Z,16Z)/22:6(4Z,7Z,10Z,13Z,16Z,19Z)) (PMID 12235169); TG(22:6(4Z,7Z,10Z,13Z,16Z,19Z)/22:5(4Z,7Z,10Z,13Z,16Z)/O-18:0) (PMID 12235169); TG(22:6(4Z,7Z,10Z,13Z,16Z,19Z)/18:3(9Z,12Z,15Z)/O-18:0) (PMID 12235169); TG(22:6(4Z,7Z,10Z,13Z,16Z,19Z)/18:4(6Z,9Z,12Z,15Z)/22:6(4Z,7Z,10Z,13Z,16Z,19Z)) (PMID 12235169); TG(22:6(4Z,7Z,10Z,13Z,16Z,19Z)/18:4(6Z,9Z,12Z,15Z)/O-18:0) (PMID 12235169); TG(22:6(4Z,7Z,10Z,13Z,16Z,19Z)/20:4(8Z,11Z,14Z,17Z)/22:6(4Z,7Z,10Z,13Z,16Z,19Z)) (PMID 12235169); TG(22:6(4Z,7Z,10Z,13Z,16Z,19Z)/20:4(8Z,11Z,14Z,17Z)/O-18:0) (PMID 12235169); TG(22:6(4Z,7Z,10Z,13Z,16Z,19Z)/20:5(5Z,8Z,11Z,14Z,17Z)/O-18:0) (PMID 12235169); TG(22:6(4Z,7Z,10Z,13Z,16Z,19Z)/22:5(7Z,10Z,13Z,16Z,19Z)/O-18:0) (PMID 12235169); TG(22:6(4Z,7Z,10Z,13Z,16Z,19Z)/22:6(4Z,7Z,10Z,13Z,16Z,19Z)/O-18:0) (PMID 12235169); TG(22:6(4Z,7Z,10Z,13Z,16Z,19Z)/O-18:0/22:6(4Z,7Z,10Z,13Z,16Z,19Z)) (PMID 12235169); DG(14:0/0:0/14:0) (PMID 12235169); DG(14:0/0:0/15:0) (PMID 12235169); DG(14:0/0:0/16:0) (PMID 12235169); DG(14:0/0:0/18:0) (PMID 12235169); DG(14:0/0:0/20:0) (PMID 12235169); DG(14:0/0:0/22:0) (PMID 12235169); DG(14:0/0:0/24:0) (PMID 12235169); DG(14:0/0:0/14:1n5) (PMID 12235169); DG(14:0/0:0/16:1n7) (PMID 12235169); DG(14:0/0:0/18:1n7) (PMID 12235169); DG(14:0/0:0/18:1n9) (PMID 12235169); DG(14:0/0:0/20:1n9) (PMID 12235169); DG(14:0/0:0/20:3n9) (PMID 12235169); DG(14:0/0:0/22:1n9) (PMID 12235169); DG(14:0/0:0/24:1n9) (PMID 12235169); DG(14:0/0:0/18:2n6) (PMID 12235169); DG(14:0/0:0/18:3n6) (PMID 12235169); DG(14:0/0:0/20:2n6) (PMID 12235169); DG(14:0/0:0/20:3n6) (PMID 12235169); DG(14:0/0:0/20:4n6) (PMID 12235169); DG(14:0/0:0/22:2n6) (PMID 12235169); DG(14:0/0:0/22:4n6) (PMID 12235169); DG(14:0/0:0/22:5n6) (PMID 12235169); DG(14:0/0:0/18:3n3) (PMID 12235169); DG(14:0/0:0/18:4n3) (PMID 12235169); DG(14:0/0:0/20:4n3) (PMID 12235169); DG(14:0/0:0/20:5n3) (PMID 12235169); DG(14:0/0:0/22:5n3) (PMID 12235169); DG(14:0/0:0/22:6n3) (PMID 12235169); DG(15:0/0:0/15:0) (PMID 12235169); DG(15:0/0:0/16:0) (PMID 12235169); DG(15:0/0:0/18:0) (PMID 12235169); DG(15:0/0:0/20:0) (PMID 12235169); DG(15:0/0:0/22:0) (PMID 12235169); DG(15:0/0:0/24:0) (PMID 12235169); DG(15:0/0:0/14:1n5) (PMID 12235169); DG(15:0/0:0/16:1n7) (PMID 12235169); DG(15:0/0:0/18:1n7) (PMID 12235169); DG(15:0/0:0/18:1n9) (PMID 12235169); DG(15:0/0:0/20:1n9) (PMID 12235169); DG(15:0/0:0/20:3n9) (PMID 12235169); DG(15:0/0:0/22:1n9) (PMID 12235169); DG(15:0/0:0/24:1n9) (PMID 12235169); DG(15:0/0:0/18:2n6) (PMID 12235169); DG(15:0/0:0/18:3n6) (PMID 12235169); DG(15:0/0:0/20:2n6) (PMID 12235169); DG(15:0/0:0/20:3n6) (PMID 12235169); DG(15:0/0:0/20:4n6) (PMID 12235169); DG(15:0/0:0/22:2n6) (PMID 12235169); DG(15:0/0:0/22:4n6) (PMID 12235169); DG(15:0/0:0/22:5n6) (PMID 12235169); DG(15:0/0:0/18:3n3) (PMID 12235169); DG(15:0/0:0/18:4n3) (PMID 12235169); DG(15:0/0:0/20:4n3) (PMID 12235169); DG(15:0/0:0/20:5n3) (PMID 12235169); DG(15:0/0:0/22:5n3) (PMID 12235169); DG(15:0/0:0/22:6n3) (PMID 12235169); DG(16:0/0:0/18:0) (PMID 12235169); DG(16:0/0:0/20:0) (PMID 12235169); DG(16:0/0:0/22:0) (PMID 12235169); DG(16:0/0:0/24:0) (PMID 12235169); DG(16:0/0:0/14:1n5) (PMID 12235169); DG(16:0/0:0/16:1n7) (PMID 12235169); DG(16:0/0:0/18:1n7) (PMID 12235169); DG(16:0/0:0/18:1n9) (PMID 12235169); DG(16:0/0:0/20:1n9) (PMID 12235169); DG(16:0/0:0/20:3n9) (PMID 12235169); DG(16:0/0:0/22:1n9) (PMID 12235169); DG(16:0/0:0/24:1n9) (PMID 12235169); DG(16:0/0:0/18:2n6) (PMID 12235169); DG(16:0/0:0/18:3n6) (PMID 12235169); DG(16:0/0:0/20:2n6) (PMID 12235169); DG(16:0/0:0/20:3n6) (PMID 12235169); DG(16:0/0:0/20:4n6) (PMID 12235169); DG(16:0/0:0/22:2n6) (PMID 12235169); DG(16:0/0:0/22:4n6) (PMID 12235169); DG(16:0/0:0/22:5n6) (PMID 12235169); DG(16:0/0:0/18:3n3) (PMID 12235169); DG(16:0/0:0/18:4n3) (PMID 12235169); DG(16:0/0:0/20:4n3) (PMID 12235169); DG(16:0/0:0/20:5n3) (PMID 12235169); DG(16:0/0:0/22:5n3) (PMID 12235169); DG(16:0/0:0/22:6n3) (PMID 12235169); DG(18:0/0:0/18:0) (PMID 12235169); DG(18:0/0:0/20:0) (PMID 12235169); DG(18:0/0:0/22:0) (PMID 12235169); DG(18:0/0:0/24:0) (PMID 12235169); DG(18:0/0:0/14:1n5) (PMID 12235169); DG(18:0/0:0/16:1n7) (PMID 12235169); DG(18:0/0:0/18:1n7) (PMID 12235169); DG(18:0/0:0/18:1n9) (PMID 12235169); DG(18:0/0:0/20:1n9) (PMID 12235169); DG(18:0/0:0/20:3n9) (PMID 12235169); DG(18:0/0:0/22:1n9) (PMID 12235169); DG(18:0/0:0/24:1n9) (PMID 12235169); DG(18:0/0:0/18:2n6) (PMID 12235169); DG(18:0/0:0/18:3n6) (PMID 12235169); DG(18:0/0:0/20:2n6) (PMID 12235169); DG(18:0/0:0/20:3n6) (PMID 12235169); DG(18:0/0:0/20:4n6) (PMID 12235169); DG(18:0/0:0/22:2n6) (PMID 12235169); DG(18:0/0:0/22:4n6) (PMID 12235169); DG(18:0/0:0/22:5n6) (PMID 12235169); DG(18:0/0:0/18:3n3) (PMID 12235169); DG(18:0/0:0/18:4n3) (PMID 12235169); DG(18:0/0:0/20:4n3) (PMID 12235169); DG(18:0/0:0/20:5n3) (PMID 12235169); DG(18:0/0:0/22:5n3) (PMID 12235169); DG(18:0/0:0/22:6n3) (PMID 12235169); DG(20:0/0:0/20:0) (PMID 12235169); DG(20:0/0:0/22:0) (PMID 12235169); DG(20:0/0:0/24:0) (PMID 12235169); DG(20:0/0:0/14:1n5) (PMID 12235169); DG(20:0/0:0/16:1n7) (PMID 12235169); DG(20:0/0:0/18:1n7) (PMID 12235169); DG(20:0/0:0/18:1n9) (PMID 12235169); DG(20:0/0:0/20:1n9) (PMID 12235169); DG(20:0/0:0/20:3n9) (PMID 12235169); DG(20:0/0:0/22:1n9) (PMID 12235169); DG(20:0/0:0/24:1n9) (PMID 12235169); DG(20:0/0:0/18:2n6) (PMID 12235169); DG(20:0/0:0/18:3n6) (PMID 12235169); DG(20:0/0:0/20:2n6) (PMID 12235169); DG(20:0/0:0/20:3n6) (PMID 12235169); DG(20:0/0:0/20:4n6) (PMID 12235169); DG(20:0/0:0/22:2n6) (PMID 12235169); DG(20:0/0:0/22:4n6) (PMID 12235169); DG(20:0/0:0/22:5n6) (PMID 12235169); DG(20:0/0:0/18:3n3) (PMID 12235169); DG(20:0/0:0/18:4n3) (PMID 12235169); DG(20:0/0:0/20:4n3) (PMID 12235169); DG(20:0/0:0/20:5n3) (PMID 12235169); DG(20:0/0:0/22:5n3) (PMID 12235169); DG(20:0/0:0/22:6n3) (PMID 12235169); DG(22:0/0:0/22:0) (PMID 12235169); DG(22:0/0:0/24:0) (PMID 12235169); DG(22:0/0:0/14:1n5) (PMID 12235169); DG(22:0/0:0/16:1n7) (PMID 12235169); DG(22:0/0:0/18:1n7) (PMID 12235169); DG(22:0/0:0/18:1n9) (PMID 12235169); DG(22:0/0:0/20:1n9) (PMID 12235169); DG(22:0/0:0/20:3n9) (PMID 12235169); DG(22:0/0:0/22:1n9) (PMID 12235169); DG(22:0/0:0/24:1n9) (PMID 12235169); DG(22:0/0:0/18:2n6) (PMID 12235169); DG(22:0/0:0/18:3n6) (PMID 12235169); DG(22:0/0:0/20:2n6) (PMID 12235169); DG(22:0/0:0/20:3n6) (PMID 12235169); DG(22:0/0:0/20:4n6) (PMID 12235169); DG(22:0/0:0/22:2n6) (PMID 12235169); DG(22:0/0:0/22:4n6) (PMID 12235169); DG(22:0/0:0/22:5n6) (PMID 12235169); DG(22:0/0:0/18:3n3) (PMID 12235169); DG(22:0/0:0/18:4n3) (PMID 12235169); DG(22:0/0:0/20:4n3) (PMID 12235169); DG(22:0/0:0/20:5n3) (PMID 12235169); DG(22:0/0:0/22:5n3) (PMID 12235169); DG(22:0/0:0/22:6n3) (PMID 12235169); DG(24:0/0:0/24:0) (PMID 12235169); DG(24:0/0:0/14:1n5) (PMID 12235169); DG(24:0/0:0/16:1n7) (PMID 12235169); DG(24:0/0:0/18:1n7) (PMID 12235169); DG(24:0/0:0/18:1n9) (PMID 12235169); DG(24:0/0:0/20:1n9) (PMID 12235169); DG(24:0/0:0/20:3n9) (PMID 12235169); DG(24:0/0:0/22:1n9) (PMID 12235169); DG(24:0/0:0/24:1n9) (PMID 12235169); DG(24:0/0:0/18:2n6) (PMID 12235169); DG(24:0/0:0/18:3n6) (PMID 12235169); DG(24:0/0:0/20:2n6) (PMID 12235169); DG(24:0/0:0/20:3n6) (PMID 12235169); DG(24:0/0:0/20:4n6) (PMID 12235169); DG(24:0/0:0/22:2n6) (PMID 12235169); DG(24:0/0:0/22:4n6) (PMID 12235169); DG(24:0/0:0/22:5n6) (PMID 12235169); DG(24:0/0:0/18:3n3) (PMID 12235169); DG(24:0/0:0/18:4n3) (PMID 12235169); DG(24:0/0:0/20:4n3) (PMID 12235169); DG(24:0/0:0/20:5n3) (PMID 12235169); DG(24:0/0:0/22:5n3) (PMID 12235169); DG(24:0/0:0/22:6n3) (PMID 12235169); DG(14:1n5/0:0/14:1n5) (PMID 12235169); DG(14:1n5/0:0/16:1n7) (PMID 12235169); DG(14:1n5/0:0/18:1n7) (PMID 12235169); DG(14:1n5/0:0/18:1n9) (PMID 12235169); DG(14:1n5/0:0/20:1n9) (PMID 12235169); DG(14:1n5/0:0/20:3n9) (PMID 12235169); DG(14:1n5/0:0/22:1n9) (PMID 12235169); DG(14:1n5/0:0/24:1n9) (PMID 12235169); DG(14:1n5/0:0/18:2n6) (PMID 12235169); DG(14:1n5/0:0/18:3n6) (PMID 12235169); DG(14:1n5/0:0/20:2n6) (PMID 12235169); DG(14:1n5/0:0/20:3n6) (PMID 12235169); DG(14:1n5/0:0/20:4n6) (PMID 12235169); DG(14:1n5/0:0/22:2n6) (PMID 12235169); DG(14:1n5/0:0/22:4n6) (PMID 12235169); DG(14:1n5/0:0/22:5n6) (PMID 12235169); DG(14:1n5/0:0/18:3n3) (PMID 12235169); DG(14:1n5/0:0/18:4n3) (PMID 12235169); DG(14:1n5/0:0/20:4n3) (PMID 12235169); DG(14:1n5/0:0/20:5n3) (PMID 12235169); DG(14:1n5/0:0/22:5n3) (PMID 12235169); DG(14:1n5/0:0/22:6n3) (PMID 12235169); DG(16:1n7/0:0/16:1n7) (PMID 12235169); DG(16:1n7/0:0/18:1n7) (PMID 12235169); DG(16:1n7/0:0/18:1n9) (PMID 12235169); DG(16:1n7/0:0/20:1n9) (PMID 12235169); DG(16:1n7/0:0/20:3n9) (PMID 12235169); DG(16:1n7/0:0/22:1n9) (PMID 12235169); DG(16:1n7/0:0/24:1n9) (PMID 12235169); DG(16:1n7/0:0/18:2n6) (PMID 12235169); DG(16:1n7/0:0/18:3n6) (PMID 12235169); DG(16:1n7/0:0/20:2n6) (PMID 12235169)

Protein: Long-chain fatty acid transport protein 1 (gene SLC27A1, UniProt Q6PCB7, HMDBP03176, locus 19p13.11); also called FATP-1, Fatty acid transport protein 1, Solute carrier family 27 member 1 (part 37 of 38)